Transport, Extracellular in an organism or community that the file does not name (part 4 of 7)
Subsystem of H_sapiens_RECON1 (ankueken/SCC), a genome-scale metabolic model of an organism or community that the file does not name. It holds 1555 reactions and 378 genes.

590. THFt2_k2
   Hydroxide ion HO [extracellular space] + 5,6,7,8-Tetrahydrofolate [cytosol] + Enzyme_GPR_645 -> Enzyme_GPR_645_complex
   Genes: 6573_AT1 or 6573_AT2

591. Tetrahydrofolate transport via anion exchange
   Enzyme_GPR_645_complex -> Hydroxide ion HO [extracellular space] + 5,6,7,8-Tetrahydrofolate [cytosol] + Enzyme_GPR_645
   Genes: 6573_AT1 or 6573_AT2

592. Thiamine monophosphate transport in via anion antiport
   Hydroxide ion HO [cytosol] + Thiamin monophosphate [extracellular space] + Enzyme_GPR_645 -> Enzyme_GPR_645_complex
   Genes: 6573_AT1 or 6573_AT2

593. THMMPt4_k1
   Enzyme_GPR_645_complex -> Hydroxide ion HO [cytosol] + Thiamin monophosphate [extracellular space] + Enzyme_GPR_645
   Genes: 6573_AT1 or 6573_AT2

594. THMMPt4_k2
   Hydroxide ion HO [extracellular space] + Thiamin monophosphate [cytosol] + Enzyme_GPR_645 -> Enzyme_GPR_645_complex
   Genes: 6573_AT1 or 6573_AT2

595. Thiamine monophosphate transport in via anion antiport
   Enzyme_GPR_645_complex -> Hydroxide ion HO [extracellular space] + Thiamin monophosphate [cytosol] + Enzyme_GPR_645
   Genes: 6573_AT1 or 6573_AT2

596. Thiamine triphosphate transport in via anion antiport
   3 Hydroxide ion HO [extracellular space] + Thiamin triphosphate C12H16N4O10P3S [cytosol] + Enzyme_GPR_645 -> Enzyme_GPR_645_complex
   Genes: 6573_AT1 or 6573_AT2

597. THMTPt_k1
   Enzyme_GPR_645_complex -> 3 Hydroxide ion HO [extracellular space] + Thiamin triphosphate C12H16N4O10P3S [cytosol] + Enzyme_GPR_645
   Genes: 6573_AT1 or 6573_AT2

598. Thiamine triphosphate transport in via anion antiport
   Enzyme_GPR_645_complex -> 3 Hydroxide ion HO [cytosol] + Thiamin triphosphate C12H16N4O10P3S [extracellular space] + Enzyme_GPR_645
   Genes: 6573_AT1 or 6573_AT2

599. CLOXAtex2_k1
   Enzyme_GPR_599_complex -> 2 Chloride [extracellular space] + Oxalate [cytosol] + Enzyme_GPR_599
   Genes: 65010_AT1 or 65010_AT3 or 65010_AT2

600. Chloride transport via oxalate countertransport (2:1)
   Enzyme_GPR_599_complex -> 2 Chloride [cytosol] + Oxalate [extracellular space] + Enzyme_GPR_599
   Genes: 65010_AT1 or 65010_AT3 or 65010_AT2

601. SO4CLtex2_k1
   Enzyme_GPR_599_complex -> Chloride [cytosol] + 2 Sulfate [extracellular space] + Enzyme_GPR_599
   Genes: 65010_AT1 or 65010_AT3 or 65010_AT2

602. Sulfate transport via chloride countertransport (2:1)
   Enzyme_GPR_599_complex -> Chloride [extracellular space] + 2 Sulfate [cytosol] + Enzyme_GPR_599
   Genes: 65010_AT1 or 65010_AT3 or 65010_AT2

603. SO4OXAtex2_k1
   Enzyme_GPR_599_complex -> Oxalate [cytosol] + 2 Sulfate [extracellular space] + Enzyme_GPR_599
   Genes: 65010_AT1 or 65010_AT3 or 65010_AT2

604. Sulfate transport via oxalate countertransport (2:1)
   Enzyme_GPR_599_complex -> Oxalate [extracellular space] + 2 Sulfate [cytosol] + Enzyme_GPR_599
   Genes: 65010_AT1 or 65010_AT3 or 65010_AT2

605. CLI2tex_k1
   Enzyme_GPR_499_complex -> Chloride [extracellular space] + 2 I c [cytosol] + Enzyme_GPR_499
   Genes: 5172_AT1

606. It_k2
   I c [cytosol] + Enzyme_GPR_170 -> Enzyme_GPR_170_complex
   Genes: 160728_AT1

607. It_k1
   Enzyme_GPR_170_complex -> I c [extracellular space] + Enzyme_GPR_170
   Genes: 160728_AT1

608. Iodide uniport
   I c [extracellular space] + Enzyme_GPR_170 -> Enzyme_GPR_170_complex
   Genes: 160728_AT1

609. Iodide uniport
   Enzyme_GPR_170_complex -> I c [cytosol] + Enzyme_GPR_170
   Genes: 160728_AT1

610. NAIt_k2
   2 Sodium [cytosol] + I c [cytosol] + Enzyme_GPR_617 -> Enzyme_GPR_617_complex
   Genes: 6528_AT1

611. NAIt_k1
   Enzyme_GPR_617_complex -> 2 Sodium [extracellular space] + I c [extracellular space] + Enzyme_GPR_617
   Genes: 6528_AT1

612. Na+ / iodide cotransport
   2 Sodium [extracellular space] + I c [extracellular space] + Enzyme_GPR_617 -> Enzyme_GPR_617_complex
   Genes: 6528_AT1

613. Na+ / iodide cotransport
   Enzyme_GPR_617_complex -> 2 Sodium [cytosol] + I c [cytosol] + Enzyme_GPR_617
   Genes: 6528_AT1

614. Chloride transport via iodide countertransport
   Enzyme_GPR_499_complex -> Chloride [cytosol] + 2 I c [extracellular space] + Enzyme_GPR_499
   Genes: 5172_AT1

615. Estrone-3-sulfate transport via sodium cotransport
   2 Sodium [extracellular space] + Estrones c [extracellular space] + Enzyme_GPR_631 -> Enzyme_GPR_631_complex
   Genes: 6554_AT1

616. ESTRONESt2_k1
   Enzyme_GPR_631_complex -> 2 Sodium [extracellular space] + Estrones c [extracellular space] + Enzyme_GPR_631
   Genes: 6554_AT1

617. Estrone-3-sulfate transport via sodium cotransport
   Enzyme_GPR_631_complex -> 2 Sodium [cytosol] + Estrones c [cytosol] + Enzyme_GPR_631
   Genes: 6554_AT1

618. TCHOLAte_k2
   Taurocholic acid C26H45NO7S [cytosol] + Enzyme_GPR_1703 -> Enzyme_GPR_1703_complex
   Genes: Empty_grRule_902

619. TCHOLAte_k1
   Enzyme_GPR_1703_complex -> Taurocholic acid C26H45NO7S [extracellular space] + Enzyme_GPR_1703
   Genes: Empty_grRule_902

620. Bile acid intracellular transport
   Taurocholic acid C26H45NO7S [extracellular space] + Enzyme_GPR_1703 -> Enzyme_GPR_1703_complex
   Genes: Empty_grRule_902

621. Bile acid intracellular transport
   Enzyme_GPR_1703_complex -> Taurocholic acid C26H45NO7S [cytosol] + Enzyme_GPR_1703
   Genes: Empty_grRule_902

622. Taurocholate transport via sodium cotransport
   Enzyme_GPR_632_complex -> 2 Sodium [cytosol] + Taurocholic acid C26H45NO7S [cytosol] + Enzyme_GPR_632
   Genes: 6554_AT1 or 6555_AT1

623. ABC bile acid transporter
   Enzyme_GPR_765_complex -> Phosphate [cytosol] + H+ [cytosol] + ADP [cytosol] + Gchola c [extracellular space] + Enzyme_GPR_765
   Genes: 8714_AT3 or 8647_AT1 or 8714_AT2 or 8714_AT1

624. TCHOLAt3_k1
   Enzyme_GPR_765_complex -> H2O [cytosol] + ATP [cytosol] + Taurocholic acid C26H45NO7S [cytosol] + Enzyme_GPR_765
   Genes: 8714_AT3 or 8647_AT1 or 8714_AT2 or 8714_AT1

625. ABC bile acid transporter
   Enzyme_GPR_765_complex -> Phosphate [cytosol] + H+ [cytosol] + ADP [cytosol] + Taurocholic acid C26H45NO7S [extracellular space] + Enzyme_GPR_765
   Genes: 8714_AT3 or 8647_AT1 or 8714_AT2 or 8714_AT1

626. 2-methylcitrate transport via diffusion
   2-Methylcitrate [cytosol] + Enzyme_GPR_1000 -> Enzyme_GPR_1000_complex
   Genes: Empty_grRule_27

627. 2MCITt_k1
   Enzyme_GPR_1000_complex -> 2-Methylcitrate [cytosol] + Enzyme_GPR_1000
   Genes: Empty_grRule_27

628. 2MCITt_k2
   2-Methylcitrate [extracellular space] + Enzyme_GPR_1000 -> Enzyme_GPR_1000_complex
   Genes: Empty_grRule_27

629. 2-methylcitrate transport via diffusion
   Enzyme_GPR_1000_complex -> 2-Methylcitrate [extracellular space] + Enzyme_GPR_1000
   Genes: Empty_grRule_27

630. 3,4-Dihydroxyphenylethyleneglycol transport (diffusion)
   3,4-Dihydroxyphenylethyleneglycol [cytosol] + Enzyme_GPR_1011 -> Enzyme_GPR_1011_complex
   Genes: Empty_grRule_28

631. 34DHOXPEGt_k1
   Enzyme_GPR_1011_complex -> 3,4-Dihydroxyphenylethyleneglycol [cytosol] + Enzyme_GPR_1011
   Genes: Empty_grRule_28

632. 34DHOXPEGt_k2
   3,4-Dihydroxyphenylethyleneglycol [extracellular space] + Enzyme_GPR_1011 -> Enzyme_GPR_1011_complex
   Genes: Empty_grRule_28

633. 3,4-Dihydroxyphenylethyleneglycol transport (diffusion)
   Enzyme_GPR_1011_complex -> 3,4-Dihydroxyphenylethyleneglycol [extracellular space] + Enzyme_GPR_1011
   Genes: Empty_grRule_28

634. 3-amino-isobutyrate transport
   3aib c [cytosol] + Enzyme_GPR_1034 -> Enzyme_GPR_1034_complex
   Genes: Empty_grRule_30

635. 3AIBt_k1
   Enzyme_GPR_1034_complex -> 3aib c [cytosol] + Enzyme_GPR_1034
   Genes: Empty_grRule_30

636. 3-amino-isobutyrate transport
   Enzyme_GPR_1034_complex -> 3aib c [extracellular space] + Enzyme_GPR_1034
   Genes: Empty_grRule_30

637. 3MLDA extracellular transport via diffusion
   3mlda c [cytosol] + Enzyme_GPR_1067 -> Enzyme_GPR_1067_complex
   Genes: Empty_grRule_33

638. 3MLDAt_k1
   Enzyme_GPR_1067_complex -> 3mlda c [cytosol] + Enzyme_GPR_1067
   Genes: Empty_grRule_33

639. 3MLDAt_k2
   3mlda c [extracellular space] + Enzyme_GPR_1067 -> Enzyme_GPR_1067_complex
   Genes: Empty_grRule_33

640. 3MLDA extracellular transport via diffusion
   Enzyme_GPR_1067_complex -> 3mlda c [extracellular space] + Enzyme_GPR_1067
   Genes: Empty_grRule_33

641. Xenobiotic transport
   4hdebrisoquine c [extracellular space] + Enzyme_GPR_1156 -> Enzyme_GPR_1156_complex
   Genes: Empty_grRule_41

642. 4HDEBRISOQUINEte_k1
   Enzyme_GPR_1156_complex -> 4hdebrisoquine c [extracellular space] + Enzyme_GPR_1156
   Genes: Empty_grRule_41

643. 4HDEBRISOQUINEte_k2
   4hdebrisoquine c [cytosol] + Enzyme_GPR_1156 -> Enzyme_GPR_1156_complex
   Genes: Empty_grRule_41

644. Xenobiotic transport
   Enzyme_GPR_1156_complex -> 4hdebrisoquine c [cytosol] + Enzyme_GPR_1156
   Genes: Empty_grRule_41

645. Xenobiotic transport
   4mtolbutamide c [extracellular space] + Enzyme_GPR_1178 -> Enzyme_GPR_1178_complex
   Genes: Empty_grRule_43

646. 4MTOLBUTAMIDEte_k1
   Enzyme_GPR_1178_complex -> 4mtolbutamide c [extracellular space] + Enzyme_GPR_1178
   Genes: Empty_grRule_43

647. 4MTOLBUTAMIDEte_k2
   4mtolbutamide c [cytosol] + Enzyme_GPR_1178 -> Enzyme_GPR_1178_complex
   Genes: Empty_grRule_43

648. Xenobiotic transport
   Enzyme_GPR_1178_complex -> 4mtolbutamide c [cytosol] + Enzyme_GPR_1178
   Genes: Empty_grRule_43

649. Xenobiotic transport
   4nphsf c [extracellular space] + Enzyme_GPR_1189 -> Enzyme_GPR_1189_complex
   Genes: Empty_grRule_44

650. 4NPHSFte_k1
   Enzyme_GPR_1189_complex -> 4nphsf c [extracellular space] + Enzyme_GPR_1189
   Genes: Empty_grRule_44

651. 4NPHSFte_k2
   4nphsf c [cytosol] + Enzyme_GPR_1189 -> Enzyme_GPR_1189_complex
   Genes: Empty_grRule_44

652. Xenobiotic transport
   Enzyme_GPR_1189_complex -> 4nphsf c [cytosol] + Enzyme_GPR_1189
   Genes: Empty_grRule_44

653. Xenobiotic transport
   4nph c [extracellular space] + Enzyme_GPR_1200 -> Enzyme_GPR_1200_complex
   Genes: Empty_grRule_45

654. 4NPHte_k1
   Enzyme_GPR_1200_complex -> 4nph c [extracellular space] + Enzyme_GPR_1200
   Genes: Empty_grRule_45

655. 4NPHte_k2
   4nph c [cytosol] + Enzyme_GPR_1200 -> Enzyme_GPR_1200_complex
   Genes: Empty_grRule_45

656. Xenobiotic transport
   Enzyme_GPR_1200_complex -> 4nph c [cytosol] + Enzyme_GPR_1200
   Genes: Empty_grRule_45

657. 4-Pyridoxal secretion
   H2O [cytosol] + ATP [cytosol] + 4pyrdx c [cytosol] + Enzyme_GPR_1211 -> Enzyme_GPR_1211_complex
   Genes: Empty_grRule_46

658. 4PYRDX_k1
   Enzyme_GPR_1211_complex -> H2O [cytosol] + ATP [cytosol] + 4pyrdx c [cytosol] + Enzyme_GPR_1211
   Genes: Empty_grRule_46

659. 4-Pyridoxal secretion
   Enzyme_GPR_1211_complex -> Phosphate [cytosol] + H+ [cytosol] + ADP [cytosol] + 4pyrdx c [extracellular space] + Enzyme_GPR_1211
   Genes: Empty_grRule_46

660. Sulfonated testosterone transport
   5adtststerones c [cytosol] + Enzyme_GPR_1233 -> Enzyme_GPR_1233_complex
   Genes: Empty_grRule_48

661. 5ADTSTSTERONESte_k1
   Enzyme_GPR_1233_complex -> 5adtststerones c [cytosol] + Enzyme_GPR_1233
   Genes: Empty_grRule_48

662. 5ADTSTSTERONESte_k2
   5adtststerones c [extracellular space] + Enzyme_GPR_1233 -> Enzyme_GPR_1233_complex
   Genes: Empty_grRule_48

663. Sulfonated testosterone transport
   Enzyme_GPR_1233_complex -> 5adtststerones c [extracellular space] + Enzyme_GPR_1233
   Genes: Empty_grRule_48

664. 5 alpha dihydrotesterone transport
   5adtststerone c [extracellular space] + Enzyme_GPR_1244 -> Enzyme_GPR_1244_complex
   Genes: Empty_grRule_49

665. 5ADTSTSTERONEte_k1
   Enzyme_GPR_1244_complex -> 5adtststerone c [extracellular space] + Enzyme_GPR_1244
   Genes: Empty_grRule_49

666. 5ADTSTSTERONEte_k2
   5adtststerone c [cytosol] + Enzyme_GPR_1244 -> Enzyme_GPR_1244_complex
   Genes: Empty_grRule_49

667. 5 alpha dihydrotesterone transport
   Enzyme_GPR_1244_complex -> 5adtststerone c [cytosol] + Enzyme_GPR_1244
   Genes: Empty_grRule_49

668. Xenobiotic transport
   5homeprazole c [extracellular space] + Enzyme_GPR_1289 -> Enzyme_GPR_1289_complex
   Genes: Empty_grRule_53

669. 5HOMEPRAZOLEte_k1
   Enzyme_GPR_1289_complex -> 5homeprazole c [extracellular space] + Enzyme_GPR_1289
   Genes: Empty_grRule_53

670. 5HOMEPRAZOLEte_k2
   5homeprazole c [cytosol] + Enzyme_GPR_1289 -> Enzyme_GPR_1289_complex
   Genes: Empty_grRule_53

671. Xenobiotic transport
   Enzyme_GPR_1289_complex -> 5homeprazole c [cytosol] + Enzyme_GPR_1289
   Genes: Empty_grRule_53

672. 5-hydroxy-L-tryptophan secretion via secretory vesicle (ATP driven)
   2 H2O [cytosol] + 2 ATP [cytosol] + 3 5htrp c [cytosol] + Enzyme_GPR_643 -> Enzyme_GPR_643_complex
   Genes: 6570_AT1 or 6571_AT1

673. 5HTRPVESSEC_k1
   Enzyme_GPR_643_complex -> 2 H2O [cytosol] + 2 ATP [cytosol] + 3 5htrp c [cytosol] + Enzyme_GPR_643
   Genes: 6570_AT1 or 6571_AT1

674. Adrenaline secretion via secretory vesicle (ATP driven)
   2 H2O [cytosol] + 2 ATP [cytosol] + 3 Adrnl c [cytosol] + Enzyme_GPR_643 -> Enzyme_GPR_643_complex
   Genes: 6570_AT1 or 6571_AT1

675. 5-hydroxy-L-tryptophan secretion via secretory vesicle (ATP driven)
   Enzyme_GPR_643_complex -> 2 Phosphate [cytosol] + 2 H+ [cytosol] + 2 ADP [cytosol] + 3 5htrp c [extracellular space] + Enzyme_GPR_643
   Genes: 6570_AT1 or 6571_AT1

676. Dopamine secretion via secretory vesicle (ATP driven)
   2 H2O [cytosol] + 2 ATP [cytosol] + 3 Dopamine [cytosol] + Enzyme_GPR_643 -> Enzyme_GPR_643_complex
   Genes: 6570_AT1 or 6571_AT1

677. ADRNLPVESSEC_k1
   Enzyme_GPR_643_complex -> 2 H2O [cytosol] + 2 ATP [cytosol] + 3 Adrnl c [cytosol] + Enzyme_GPR_643
   Genes: 6570_AT1 or 6571_AT1

678. Histamine secretion via secretory vesicle (ATP driven)
   2 H2O [cytosol] + 2 ATP [cytosol] + 3 Hista c [cytosol] + Enzyme_GPR_643 -> Enzyme_GPR_643_complex
   Genes: 6570_AT1 or 6571_AT1

679. Adrenaline secretion via secretory vesicle (ATP driven)
   Enzyme_GPR_643_complex -> 2 Phosphate [cytosol] + 2 H+ [cytosol] + 2 ADP [cytosol] + 3 Adrnl c [extracellular space] + Enzyme_GPR_643
   Genes: 6570_AT1 or 6571_AT1

680. Noradrenaline secretion via secretory vesicle (ATP driven)
   2 H2O [cytosol] + 2 ATP [cytosol] + 3 Nrpphr c [cytosol] + Enzyme_GPR_643 -> Enzyme_GPR_643_complex
   Genes: 6570_AT1 or 6571_AT1

681. DOPAVESSEC_k1
   Enzyme_GPR_643_complex -> 2 H2O [cytosol] + 2 ATP [cytosol] + 3 Dopamine [cytosol] + Enzyme_GPR_643
   Genes: 6570_AT1 or 6571_AT1

682. DOPAt4 LPAREN 2 RPAREN r_k2
   2 Sodium [cytosol] + Dopamine [cytosol] + Enzyme_GPR_619 -> Enzyme_GPR_619_complex
   Genes: 6530_AT1 or 6531_AT1

683. DOPAt4 LPAREN 2 RPAREN r_k1
   Enzyme_GPR_619_complex -> 2 Sodium [extracellular space] + Dopamine [extracellular space] + Enzyme_GPR_619
   Genes: 6530_AT1 or 6531_AT1

684. DOPAt4 LPAREN 2 RPAREN r_k1
   2 Sodium [extracellular space] + Dopamine [extracellular space] + Enzyme_GPR_619 -> Enzyme_GPR_619_complex
   Genes: 6530_AT1 or 6531_AT1

685. DOPAt4 LPAREN 2 RPAREN r_k2
   Enzyme_GPR_619_complex -> 2 Sodium [cytosol] + Dopamine [cytosol] + Enzyme_GPR_619
   Genes: 6530_AT1 or 6531_AT1

686. NRPPHRt4 LPAREN 2 RPAREN r_k1
   2 Sodium [extracellular space] + Nrpphr c [extracellular space] + Enzyme_GPR_619 -> Enzyme_GPR_619_complex
   Genes: 6530_AT1 or 6531_AT1

687. NRPPHRt4 LPAREN 2 RPAREN r_k1
   Enzyme_GPR_619_complex -> 2 Sodium [extracellular space] + Nrpphr c [extracellular space] + Enzyme_GPR_619
   Genes: 6530_AT1 or 6531_AT1

688. NRPPHRt4 LPAREN 2 RPAREN r_k2
   2 Sodium [cytosol] + Nrpphr c [cytosol] + Enzyme_GPR_619 -> Enzyme_GPR_619_complex
   Genes: 6530_AT1 or 6531_AT1

689. NRPPHRt4 LPAREN 2 RPAREN r_k2
   Enzyme_GPR_619_complex -> 2 Sodium [cytosol] + Nrpphr c [cytosol] + Enzyme_GPR_619
   Genes: 6530_AT1 or 6531_AT1

690. NRPPHRtu_k2
   Nrpphr c [cytosol] + Enzyme_GPR_652 -> Enzyme_GPR_652_complex
   Genes: 6581_AT1 or 6582_AT2 or 6582_AT1

691. DOPAtu_k1
   Enzyme_GPR_652_complex -> Dopamine [extracellular space] + Enzyme_GPR_652
   Genes: 6581_AT1 or 6582_AT2 or 6582_AT1

692. Dopamine uniport
   Dopamine [extracellular space] + Enzyme_GPR_652 -> Enzyme_GPR_652_complex
   Genes: 6581_AT1 or 6582_AT2 or 6582_AT1

693. Dopamine uniport
   Enzyme_GPR_652_complex -> Dopamine [cytosol] + Enzyme_GPR_652
   Genes: 6581_AT1 or 6582_AT2 or 6582_AT1

694. DOPAtu_k2
   Dopamine [cytosol] + Enzyme_GPR_652 -> Enzyme_GPR_652_complex
   Genes: 6581_AT1 or 6582_AT2 or 6582_AT1

695. HISTAtu_k1
   Enzyme_GPR_652_complex -> Hista c [extracellular space] + Enzyme_GPR_652
   Genes: 6581_AT1 or 6582_AT2 or 6582_AT1

696. Histamine uniport
   Hista c [extracellular space] + Enzyme_GPR_652 -> Enzyme_GPR_652_complex
   Genes: 6581_AT1 or 6582_AT2 or 6582_AT1

697. Histamine uniport
   Enzyme_GPR_652_complex -> Hista c [cytosol] + Enzyme_GPR_652
   Genes: 6581_AT1 or 6582_AT2 or 6582_AT1

698. HISTAtu_k2
   Hista c [cytosol] + Enzyme_GPR_652 -> Enzyme_GPR_652_complex
   Genes: 6581_AT1 or 6582_AT2 or 6582_AT1

699. NRPPHRtu_k1
   Enzyme_GPR_652_complex -> Nrpphr c [extracellular space] + Enzyme_GPR_652
   Genes: 6581_AT1 or 6582_AT2 or 6582_AT1

700. Norepinephrine uniport
   Nrpphr c [extracellular space] + Enzyme_GPR_652 -> Enzyme_GPR_652_complex
   Genes: 6581_AT1 or 6582_AT2 or 6582_AT1

701. Norepinephrine uniport
   Enzyme_GPR_652_complex -> Nrpphr c [cytosol] + Enzyme_GPR_652
   Genes: 6581_AT1 or 6582_AT2 or 6582_AT1

702. Dopamine secretion via secretory vesicle (ATP driven)
   Enzyme_GPR_643_complex -> 2 Phosphate [cytosol] + 2 H+ [cytosol] + 2 ADP [cytosol] + 3 Dopamine [extracellular space] + Enzyme_GPR_643
   Genes: 6570_AT1 or 6571_AT1

703. HISTAVESSEC_k1
   Enzyme_GPR_643_complex -> 2 H2O [cytosol] + 2 ATP [cytosol] + 3 Hista c [cytosol] + Enzyme_GPR_643
   Genes: 6570_AT1 or 6571_AT1

704. Histamine secretion via secretory vesicle (ATP driven)
   Enzyme_GPR_643_complex -> 2 Phosphate [cytosol] + 2 H+ [cytosol] + 2 ADP [cytosol] + 3 Hista c [extracellular space] + Enzyme_GPR_643
   Genes: 6570_AT1 or 6571_AT1

705. NRPPHRVESSEC_k1
   Enzyme_GPR_643_complex -> 2 H2O [cytosol] + 2 ATP [cytosol] + 3 Nrpphr c [cytosol] + Enzyme_GPR_643
   Genes: 6570_AT1 or 6571_AT1

706. Noradrenaline secretion via secretory vesicle (ATP driven)
   Enzyme_GPR_643_complex -> 2 Phosphate [cytosol] + 2 H+ [cytosol] + 2 ADP [cytosol] + 3 Nrpphr c [extracellular space] + Enzyme_GPR_643
   Genes: 6570_AT1 or 6571_AT1

707. ABTti_k1
   L Arabinitol C5H12O5 [cytosol] + Enzyme_GPR_1478 -> Enzyme_GPR_1478_complex
   Genes: Empty_grRule_70

708. ABTti_k1
   Enzyme_GPR_1478_complex -> L Arabinitol C5H12O5 [cytosol] + Enzyme_GPR_1478
   Genes: Empty_grRule_70

709. ABTti_k2
   Enzyme_GPR_1478_complex -> L Arabinitol C5H12O5 [extracellular space] + Enzyme_GPR_1478
   Genes: Empty_grRule_70

710. Acetoacetate transport via proton symport
   H+ [extracellular space] + Acetoacetate [extracellular space] + Enzyme_GPR_640 -> Enzyme_GPR_640_complex
   Genes: 6566_AT1 or 9194_AT1

711. ACACt2_k1
   Enzyme_GPR_640_complex -> H+ [extracellular space] + Acetoacetate [extracellular space] + Enzyme_GPR_640
   Genes: 6566_AT1 or 9194_AT1

712. ACACt2_k2
   H+ [cytosol] + Acetoacetate [cytosol] + Enzyme_GPR_640 -> Enzyme_GPR_640_complex
   Genes: 6566_AT1 or 9194_AT1

713. Acetoacetate transport via proton symport
   Enzyme_GPR_640_complex -> H+ [cytosol] + Acetoacetate [cytosol] + Enzyme_GPR_640
   Genes: 6566_AT1 or 9194_AT1

714. Acetaldehyde reversible transport_k1
   Acetaldehyde [extracellular space] + Enzyme_GPR_1500 -> Enzyme_GPR_1500_complex
   Genes: Empty_grRule_72

715. Acetaldehyde reversible transport_k1
   Enzyme_GPR_1500_complex -> Acetaldehyde [extracellular space] + Enzyme_GPR_1500
   Genes: Empty_grRule_72

716. Acetaldehyde reversible transport_k2
   Acetaldehyde [cytosol] + Enzyme_GPR_1500 -> Enzyme_GPR_1500_complex
   Genes: Empty_grRule_72

717. Acetaldehyde reversible transport_k2
   Enzyme_GPR_1500_complex -> Acetaldehyde [cytosol] + Enzyme_GPR_1500
   Genes: Empty_grRule_72

718. Acetylcholine secretion via secretory vesicle (ATP driven)
   2 H2O [cytosol] + 2 ATP [cytosol] + 3 Ach c [cytosol] + Enzyme_GPR_644 -> Enzyme_GPR_644_complex
   Genes: 6572_AT1

719. ACHVESSEC_k1
   Enzyme_GPR_644_complex -> 2 H2O [cytosol] + 2 ATP [cytosol] + 3 Ach c [cytosol] + Enzyme_GPR_644
   Genes: 6572_AT1

720. Acetylcholine secretion via secretory vesicle (ATP driven)
   Enzyme_GPR_644_complex -> 2 Phosphate [cytosol] + 2 H+ [cytosol] + 2 ADP [cytosol] + 3 Ach c [extracellular space] + Enzyme_GPR_644
   Genes: 6572_AT1

721. Acetate reversible transport via proton symport_k1
   H+ [extracellular space] + Acetate [extracellular space] + Enzyme_GPR_1589 -> Enzyme_GPR_1589_complex
   Genes: Empty_grRule_80

722. Acetate reversible transport via proton symport_k1
   Enzyme_GPR_1589_complex -> H+ [extracellular space] + Acetate [extracellular space] + Enzyme_GPR_1589
   Genes: Empty_grRule_80

723. Acetate reversible transport via proton symport_k2
   H+ [cytosol] + Acetate [cytosol] + Enzyme_GPR_1589 -> Enzyme_GPR_1589_complex
   Genes: Empty_grRule_80

724. Acetate reversible transport via proton symport_k2
   Enzyme_GPR_1589_complex -> H+ [cytosol] + Acetate [cytosol] + Enzyme_GPR_1589
   Genes: Empty_grRule_80

725. Adenine transport via diffusion
   Adenine [extracellular space] + Enzyme_GPR_368 -> Enzyme_GPR_368_complex
   Genes: 3177_AT1

726. ADEt_k1
   Enzyme_GPR_368_complex -> Adenine [extracellular space] + Enzyme_GPR_368
   Genes: 3177_AT1

727. ADEt_k2
   Adenine [cytosol] + Enzyme_GPR_368 -> Enzyme_GPR_368_complex
   Genes: 3177_AT1

728. Adenine transport via diffusion
   Enzyme_GPR_368_complex -> Adenine [cytosol] + Enzyme_GPR_368
   Genes: 3177_AT1

729. Cytosine transport via facilated diffusion
   Cytosine [extracellular space] + Enzyme_GPR_368 -> Enzyme_GPR_368_complex
   Genes: 3177_AT1

730. CSNt_k1
   Enzyme_GPR_368_complex -> Cytosine [extracellular space] + Enzyme_GPR_368
   Genes: 3177_AT1

731. CSNt_k2
   Cytosine [cytosol] + Enzyme_GPR_368 -> Enzyme_GPR_368_complex
   Genes: 3177_AT1

732. Cytosine transport via facilated diffusion
   Enzyme_GPR_368_complex -> Cytosine [cytosol] + Enzyme_GPR_368
   Genes: 3177_AT1

733. Guanine transport
   Guanine [extracellular space] + Enzyme_GPR_368 -> Enzyme_GPR_368_complex
   Genes: 3177_AT1

734. GUAt_k1
   Enzyme_GPR_368_complex -> Guanine [extracellular space] + Enzyme_GPR_368
   Genes: 3177_AT1

735. GUAt_k2
   Guanine [cytosol] + Enzyme_GPR_368 -> Enzyme_GPR_368_complex
   Genes: 3177_AT1

736. Guanine transport
   Enzyme_GPR_368_complex -> Guanine [cytosol] + Enzyme_GPR_368
   Genes: 3177_AT1

737. Hypoxanthine transport
   Hypoxanthine [extracellular space] + Enzyme_GPR_368 -> Enzyme_GPR_368_complex
   Genes: 3177_AT1

738. HYXNt_k1
   Enzyme_GPR_368_complex -> Hypoxanthine [extracellular space] + Enzyme_GPR_368
   Genes: 3177_AT1

739. HYXNt_k2
   Hypoxanthine [cytosol] + Enzyme_GPR_368 -> Enzyme_GPR_368_complex
   Genes: 3177_AT1

740. Hypoxanthine transport
   Enzyme_GPR_368_complex -> Hypoxanthine [cytosol] + Enzyme_GPR_368
   Genes: 3177_AT1

741. Thymine reversible transport via facilated diffusion
   Thymine [extracellular space] + Enzyme_GPR_368 -> Enzyme_GPR_368_complex
   Genes: 3177_AT1

742. THYMt_k1
   Enzyme_GPR_368_complex -> Thymine [extracellular space] + Enzyme_GPR_368
   Genes: 3177_AT1

743. THYMt_k2
   Thymine [cytosol] + Enzyme_GPR_368 -> Enzyme_GPR_368_complex
   Genes: 3177_AT1

744. Thymine reversible transport via facilated diffusion
   Enzyme_GPR_368_complex -> Thymine [cytosol] + Enzyme_GPR_368
   Genes: 3177_AT1

745. Uracil transport via facilated diffusion
   Uracil [extracellular space] + Enzyme_GPR_368 -> Enzyme_GPR_368_complex
   Genes: 3177_AT1

746. URAt_k1
   Enzyme_GPR_368_complex -> Uracil [extracellular space] + Enzyme_GPR_368
   Genes: 3177_AT1

747. URAt_k2
   Uracil [cytosol] + Enzyme_GPR_368 -> Enzyme_GPR_368_complex
   Genes: 3177_AT1

748. Uracil transport via facilated diffusion
   Enzyme_GPR_368_complex -> Uracil [cytosol] + Enzyme_GPR_368
   Genes: 3177_AT1

749. Adenosine facilated transport in cytosol
   Adenosine [extracellular space] + Enzyme_GPR_369 -> Enzyme_GPR_369_complex
   Genes: 3177_AT1 or 2030_AT1

750. ADNt_k1
   Enzyme_GPR_369_complex -> Adenosine [extracellular space] + Enzyme_GPR_369
   Genes: 3177_AT1 or 2030_AT1

751. ADNt_k2
   Adenosine [cytosol] + Enzyme_GPR_369 -> Enzyme_GPR_369_complex
   Genes: 3177_AT1 or 2030_AT1

752. Adenosine facilated transport in cytosol
   Enzyme_GPR_369_complex -> Adenosine [cytosol] + Enzyme_GPR_369
   Genes: 3177_AT1 or 2030_AT1

753. Cytidine facilated transport in cytosol
   Cytidine [extracellular space] + Enzyme_GPR_369 -> Enzyme_GPR_369_complex
   Genes: 3177_AT1 or 2030_AT1

754. CYTDt_k1
   Enzyme_GPR_369_complex -> Cytidine [extracellular space] + Enzyme_GPR_369
   Genes: 3177_AT1 or 2030_AT1

755. CYTDt_k2
   Cytidine [cytosol] + Enzyme_GPR_369 -> Enzyme_GPR_369_complex
   Genes: 3177_AT1 or 2030_AT1

756. Cytidine facilated transport in cytosol
   Enzyme_GPR_369_complex -> Cytidine [cytosol] + Enzyme_GPR_369
   Genes: 3177_AT1 or 2030_AT1

757. Guanosine facilated transport in cytosol
   Guanosine [extracellular space] + Enzyme_GPR_369 -> Enzyme_GPR_369_complex
   Genes: 3177_AT1 or 2030_AT1

758. GSNt_k1
   Enzyme_GPR_369_complex -> Guanosine [extracellular space] + Enzyme_GPR_369
   Genes: 3177_AT1 or 2030_AT1

759. GSNt_k2
   Guanosine [cytosol] + Enzyme_GPR_369 -> Enzyme_GPR_369_complex
   Genes: 3177_AT1 or 2030_AT1

760. Guanosine facilated transport in cytosol
   Enzyme_GPR_369_complex -> Guanosine [cytosol] + Enzyme_GPR_369
   Genes: 3177_AT1 or 2030_AT1

761. Inosine transport (diffusion)
   Inosine [extracellular space] + Enzyme_GPR_369 -> Enzyme_GPR_369_complex
   Genes: 3177_AT1 or 2030_AT1

762. INSt_k1
   Enzyme_GPR_369_complex -> Inosine [extracellular space] + Enzyme_GPR_369
   Genes: 3177_AT1 or 2030_AT1

763. INSt_k2
   Inosine [cytosol] + Enzyme_GPR_369 -> Enzyme_GPR_369_complex
   Genes: 3177_AT1 or 2030_AT1

764. Inosine transport (diffusion)
   Enzyme_GPR_369_complex -> Inosine [cytosol] + Enzyme_GPR_369
   Genes: 3177_AT1 or 2030_AT1

765. Thymd transport
   Thymidine [extracellular space] + Enzyme_GPR_369 -> Enzyme_GPR_369_complex
   Genes: 3177_AT1 or 2030_AT1

766. THYMDt1_k1
   Enzyme_GPR_369_complex -> Thymidine [extracellular space] + Enzyme_GPR_369
   Genes: 3177_AT1 or 2030_AT1

767. Uridine facilated transport in cytosol
   Uridine [extracellular space] + Enzyme_GPR_369 -> Enzyme_GPR_369_complex
   Genes: 3177_AT1 or 2030_AT1

768. Thymd transport
   Enzyme_GPR_369_complex -> Thymidine [cytosol] + Enzyme_GPR_369
   Genes: 3177_AT1 or 2030_AT1

769. URIt_k2
   Uridine [cytosol] + Enzyme_GPR_369 -> Enzyme_GPR_369_complex
   Genes: 3177_AT1 or 2030_AT1

770. URIt_k1
   Enzyme_GPR_369_complex -> Uridine [extracellular space] + Enzyme_GPR_369
   Genes: 3177_AT1 or 2030_AT1

771. Uridine transport in via sodium symport_k1
   Sodium [extracellular space] + Uridine [extracellular space] + Enzyme_GPR_791 -> Enzyme_GPR_791_complex
   Genes: 9154_AT2 or 9154_AT1 or 64078_AT1 or 9153_AT1

772. ADNt4_k1
   Enzyme_GPR_791_complex -> Sodium [extracellular space] + Adenosine [extracellular space] + Enzyme_GPR_791
   Genes: 9154_AT2 or 9154_AT1 or 64078_AT1 or 9153_AT1

773. Adenosine transport (Na/Adn cotransport)
   Sodium [extracellular space] + Adenosine [extracellular space] + Enzyme_GPR_791 -> Enzyme_GPR_791_complex
   Genes: 9154_AT2 or 9154_AT1 or 64078_AT1 or 9153_AT1

774. Adenosine transport (Na/Adn cotransport)
   Enzyme_GPR_791_complex -> Sodium [cytosol] + Adenosine [cytosol] + Enzyme_GPR_791
   Genes: 9154_AT2 or 9154_AT1 or 64078_AT1 or 9153_AT1

775. Uridine transport in via sodium symport_k1
   Enzyme_GPR_791_complex -> Sodium [extracellular space] + Uridine [extracellular space] + Enzyme_GPR_791
   Genes: 9154_AT2 or 9154_AT1 or 64078_AT1 or 9153_AT1

776. Uridine transport in via sodium symport (1:2)
   2 Sodium [extracellular space] + Uridine [extracellular space] + Enzyme_GPR_589 -> Enzyme_GPR_589_complex
   Genes: 64078_AT1

777. ADNt5_k1
   Enzyme_GPR_589_complex -> 2 Sodium [extracellular space] + Adenosine [extracellular space] + Enzyme_GPR_589
   Genes: 64078_AT1

778. Adenosine transport (1:2 Na/Adn cotransport)
   2 Sodium [extracellular space] + Adenosine [extracellular space] + Enzyme_GPR_589 -> Enzyme_GPR_589_complex
   Genes: 64078_AT1

779. Adenosine transport (1:2 Na/Adn cotransport)
   Enzyme_GPR_589_complex -> 2 Sodium [cytosol] + Adenosine [cytosol] + Enzyme_GPR_589
   Genes: 64078_AT1

780. Cytidine transport (1:2 Na/cytd cotransport)
   2 Sodium [extracellular space] + Cytidine [extracellular space] + Enzyme_GPR_589 -> Enzyme_GPR_589_complex
   Genes: 64078_AT1

781. CYTDt5_k1
   Enzyme_GPR_589_complex -> 2 Sodium [extracellular space] + Cytidine [extracellular space] + Enzyme_GPR_589
   Genes: 64078_AT1

782. Guanosine transport in via sodium (1:2) symport
   2 Sodium [extracellular space] + Guanosine [extracellular space] + Enzyme_GPR_589 -> Enzyme_GPR_589_complex
   Genes: 64078_AT1

783. Cytidine transport (1:2 Na/cytd cotransport)
   Enzyme_GPR_589_complex -> 2 Sodium [cytosol] + Cytidine [cytosol] + Enzyme_GPR_589
   Genes: 64078_AT1

784. Inosine transport in via sodium (1:2) symport
   2 Sodium [extracellular space] + Inosine [extracellular space] + Enzyme_GPR_589 -> Enzyme_GPR_589_complex
   Genes: 64078_AT1

785. GSNt5_k1
   Enzyme_GPR_589_complex -> 2 Sodium [extracellular space] + Guanosine [extracellular space] + Enzyme_GPR_589
   Genes: 64078_AT1

786. Thymidine transport (1:2 Na/Thymd cotransport)
   2 Sodium [extracellular space] + Thymidine [extracellular space] + Enzyme_GPR_589 -> Enzyme_GPR_589_complex
   Genes: 64078_AT1

787. Guanosine transport in via sodium (1:2) symport
   Enzyme_GPR_589_complex -> 2 Sodium [cytosol] + Guanosine [cytosol] + Enzyme_GPR_589
   Genes: 64078_AT1

788. INSt5_k1
   Enzyme_GPR_589_complex -> 2 Sodium [extracellular space] + Inosine [extracellular space] + Enzyme_GPR_589
   Genes: 64078_AT1

789. Inosine transport in via sodium symport
   Sodium [extracellular space] + Inosine [extracellular space] + Enzyme_GPR_789 -> Enzyme_GPR_789_complex
   Genes: 9153_AT1 or 64078_AT1

790. GSNt4_k1
   Enzyme_GPR_789_complex -> Sodium [extracellular space] + Guanosine [extracellular space] + Enzyme_GPR_789
   Genes: 9153_AT1 or 64078_AT1

791. Guanosine transport in via sodium symport
   Sodium [extracellular space] + Guanosine [extracellular space] + Enzyme_GPR_789 -> Enzyme_GPR_789_complex
   Genes: 9153_AT1 or 64078_AT1

792. Guanosine transport in via sodium symport
   Enzyme_GPR_789_complex -> Sodium [cytosol] + Guanosine [cytosol] + Enzyme_GPR_789
   Genes: 9153_AT1 or 64078_AT1

793. INSt4_k1
   Enzyme_GPR_789_complex -> Sodium [extracellular space] + Inosine [extracellular space] + Enzyme_GPR_789
   Genes: 9153_AT1 or 64078_AT1

794. Inosine transport in via sodium symport
   Enzyme_GPR_789_complex -> Sodium [cytosol] + Inosine [cytosol] + Enzyme_GPR_789
   Genes: 9153_AT1 or 64078_AT1

795. Inosine transport in via sodium (1:2) symport
   Enzyme_GPR_589_complex -> 2 Sodium [cytosol] + Inosine [cytosol] + Enzyme_GPR_589
   Genes: 64078_AT1

796. THMDt5_k1
   Enzyme_GPR_589_complex -> 2 Sodium [extracellular space] + Thymidine [extracellular space] + Enzyme_GPR_589
   Genes: 64078_AT1

797. Thymidine transport in via sodium symport_k1
   Sodium [extracellular space] + Thymidine [extracellular space] + Enzyme_GPR_790 -> Enzyme_GPR_790_complex
   Genes: 9154_AT1 or 9154_AT2 or 64078_AT1

798. Cytidine transport in via sodium symport_k1
   Enzyme_GPR_790_complex -> Sodium [extracellular space] + Cytidine [extracellular space] + Enzyme_GPR_790
   Genes: 9154_AT1 or 9154_AT2 or 64078_AT1

799. Cytidine transport in via sodium symport_k1
   Sodium [extracellular space] + Cytidine [extracellular space] + Enzyme_GPR_790 -> Enzyme_GPR_790_complex
   Genes: 9154_AT1 or 9154_AT2 or 64078_AT1

800. Cytidine transport in via sodium symport_k2
   Enzyme_GPR_790_complex -> Sodium [cytosol] + Cytidine [cytosol] + Enzyme_GPR_790
   Genes: 9154_AT1 or 9154_AT2 or 64078_AT1

801. Thymidine transport in via sodium symport_k1
   Enzyme_GPR_790_complex -> Sodium [extracellular space] + Thymidine [extracellular space] + Enzyme_GPR_790
   Genes: 9154_AT1 or 9154_AT2 or 64078_AT1

802. Thymidine transport in via sodium symport_k2
   Enzyme_GPR_790_complex -> Sodium [cytosol] + Thymidine [cytosol] + Enzyme_GPR_790
   Genes: 9154_AT1 or 9154_AT2 or 64078_AT1

803. Thymidine transport (1:2 Na/Thymd cotransport)
   Enzyme_GPR_589_complex -> 2 Sodium [cytosol] + Thymidine [cytosol] + Enzyme_GPR_589
   Genes: 64078_AT1

804. URIt5_k1
   Enzyme_GPR_589_complex -> 2 Sodium [extracellular space] + Uridine [extracellular space] + Enzyme_GPR_589
   Genes: 64078_AT1

805. Uridine transport in via sodium symport (1:2)
   Enzyme_GPR_589_complex -> 2 Sodium [cytosol] + Uridine [cytosol] + Enzyme_GPR_589
   Genes: 64078_AT1

806. Uridine transport in via sodium symport_k2
   Enzyme_GPR_791_complex -> Sodium [cytosol] + Uridine [cytosol] + Enzyme_GPR_791
   Genes: 9154_AT2 or 9154_AT1 or 64078_AT1 or 9153_AT1

807. Uridine facilated transport in cytosol
   Enzyme_GPR_369_complex -> Uridine [cytosol] + Enzyme_GPR_369
   Genes: 3177_AT1 or 2030_AT1

808. ADPribose transport
   ADPribose [extracellular space] + Enzyme_GPR_802 -> Enzyme_GPR_802_complex
   Genes: 952_AT1

809. ADPRIBt_k1
   Enzyme_GPR_802_complex -> ADPribose [extracellular space] + Enzyme_GPR_802
   Genes: 952_AT1

810. ADPribose transport
   Enzyme_GPR_802_complex -> ADPribose [cytosol] + Enzyme_GPR_802
   Genes: 952_AT1

811. Fatty acid transport via diffusion
   Adrn c [extracellular space] + Enzyme_GPR_1644 -> Enzyme_GPR_1644_complex
   Genes: Empty_grRule_85

812. ADRNt_k1
   Enzyme_GPR_1644_complex -> Adrn c [extracellular space] + Enzyme_GPR_1644
   Genes: Empty_grRule_85

813. ADRNt_k2
   Adrn c [cytosol] + Enzyme_GPR_1644 -> Enzyme_GPR_1644_complex
   Genes: Empty_grRule_85

814. Fatty acid transport via diffusion
   Enzyme_GPR_1644_complex -> Adrn c [cytosol] + Enzyme_GPR_1644
   Genes: Empty_grRule_85

815. Fatty acid electroneutral transport
   Sodium [cytosol] + Adrn c [cytosol] + Enzyme_GPR_79 -> Enzyme_GPR_79_complex
   Genes: 10998_AT1 or 11001_AT1

816. FATP6t_k1
   Enzyme_GPR_79_complex -> Sodium [cytosol] + Adrn c [cytosol] + Enzyme_GPR_79
   Genes: 10998_AT1 or 11001_AT1

817. FATP6t_k2
   Sodium [extracellular space] + Adrn c [extracellular space] + Enzyme_GPR_79 -> Enzyme_GPR_79_complex
   Genes: 10998_AT1 or 11001_AT1

818. Fatty acid electroneutral transport
   Enzyme_GPR_79_complex -> Sodium [extracellular space] + Adrn c [extracellular space] + Enzyme_GPR_79
   Genes: 10998_AT1 or 11001_AT1

819. Fatty acid electroneutral transport
   Sodium [cytosol] + Crvnc c [cytosol] + Enzyme_GPR_79 -> Enzyme_GPR_79_complex
   Genes: 10998_AT1 or 11001_AT1

820. FATP7t_k1
   Enzyme_GPR_79_complex -> Sodium [cytosol] + Crvnc c [cytosol] + Enzyme_GPR_79
   Genes: 10998_AT1 or 11001_AT1

821. FATP7t_k2
   Sodium [extracellular space] + Crvnc c [extracellular space] + Enzyme_GPR_79 -> Enzyme_GPR_79_complex
   Genes: 10998_AT1 or 11001_AT1

822. Fatty acid electroneutral transport
   Enzyme_GPR_79_complex -> Sodium [extracellular space] + Crvnc c [extracellular space] + Enzyme_GPR_79
   Genes: 10998_AT1 or 11001_AT1

823. Fatty acid electroneutral transport
   Sodium [cytosol] + Lgnc c [cytosol] + Enzyme_GPR_79 -> Enzyme_GPR_79_complex
   Genes: 10998_AT1 or 11001_AT1